Cardiolipin Biosynthesis CL(a-13:0/16:0/18:0/i-22:0) (SMP0684776)

Organism: Rattus norvegicus
Category: Metabolite Pathway / Metabolic
Propagated by homology from SMP0234682

Description
Cardiolipin (CL) is an important component of the inner mitochondrial membrane where it constitutes about 20% of the total lipid composition. It is essential for the optimal function of numerous enzymes that are involved in mitochondrial energy metabolism (Wikipedia). Cardiolipin biosynthesis occurs mainly in the mitochondria, but there also exists an alternative synthesis route for CDP-diacylglycerol that takes place in the endoplasmic reticulum. This second route may supplement this pathway. All membrane-localized enzymes are coloured dark green in the image. First, dihydroxyacetone phosphate (or glycerone phosphate) from glycolysis is used by the cytosolic enzyme glycerol-3-phosphate dehydrogenase [NAD(+)] to synthesize sn-glycerol 3-phosphate. Second, the mitochondrial outer membrane enzyme glycerol-3-phosphate acyltransferase esterifies an acyl-group to the sn-1 position of sn-glycerol 3-phosphate to form 1-acyl-sn-glycerol 3-phosphate (lysophosphatidic acid or LPA). Third, the enzyme 1-acyl-sn-glycerol-3-phosphate acyltransferase converts LPA into phosphatidic acid (PA or 1,2-diacyl-sn-glycerol 3-phosphate) by esterifying an acyl-group to the sn-2 position of the glycerol backbone. PA is then transferred to the inner mitochondrial membrane to continue cardiolipin synthesis. Fourth, magnesium-dependent phosphatidate cytidylyltransferase catalyzes the conversion of PA into CDP-diacylglycerol. Fifth, CDP-diacylglycerol--glycerol-3-phosphate 3-phosphatidyltransferase synthesizes phosphatidylglycerophosphate (PGP). Sixth, phosphatidylglycerophosphatase and protein-tyrosine phosphatase dephosphorylates PGP to form phosphatidylglycerol (PG). Last, cardiolipin synthase catalyzes the synthesis of cardiolipin by transferring a phosphatidyl group from a second CDP-diacylglycerol to PG. It requires a divalent metal cation cofactor.

References
PMID 15057822, PMID 22673903, PMID 15489334, PMID 15632090